A KEGG organism pathway
Organism: Ralstonia pseudosolanacearum FQY_4 (Prokaryotes > Bacteria > Betaproteobacteria > Ralstonia)
Genes are placed on KEGG's reference pathway by orthology. The organism may not use every step.

Reaction sequence 1 (genes listed for only part of it):
1) L-Tryptophan => L-Formylkynurenine. L-Tryptophan + Oxygen <=> L-Formylkynurenine (R00678, EC 1.13.11.11). Catalysed by tryptophan 2,3-dioxygenase: F504_778, F504_4525, F504_4017.
2) L-Formylkynurenine => L-Kynurenine. L-Formylkynurenine + H2O <=> Formate + L-Kynurenine (R01959, EC 3.5.1.9). Catalysed by arylformamidase: F504_780.
3) L-Kynurenine => 3-Hydroxy-L-kynurenine. Reaction R01960. No gene is listed for this step.
4) 3-Hydroxy-L-kynurenine => 3-Hydroxyanthranilate. 3-Hydroxy-L-kynurenine + H2O <=> 3-Hydroxyanthranilate + L-Alanine (R02668, EC 3.7.1.3). Catalysed by kynureninase: F504_779.
5) 3-Hydroxyanthranilate => 2-Amino-3-carboxymuconate semialdehyde. Reaction R02665. No gene is listed for this step.
6) 2-Amino-3-carboxymuconate semialdehyde => 2-Aminomuconate semialdehyde. Reaction R04323. No gene is listed for this step.
7) 2-Aminomuconate semialdehyde => 2-Aminomuconate. 2-Aminomuconate semialdehyde + NAD+ + H2O <=> 2-Aminomuconate + H+ + NADH (R03889, EC 1.2.1.32). Catalysed by aminomuconate-semialdehyde/2-hydroxymuconate-6-semialdehyde dehydrogenase: F504_4327.

Further reactions:
- 3-Hydroxyanthranilate => Cinnavalininate. 2 3-Hydroxyanthranilate + 4 Oxygen <=> Cinnavalininate + 2 Superoxide + 2 Hydrogen peroxide + 2 H+ (R02670, EC 1.11.1.21, 1.11.1.6). Catalysed by catalase: F504_5051; catalase-peroxidase: F504_794.
- Indole-3-acetaldehyde => Indole-3-acetate. Indole-3-acetaldehyde + NAD+ + H2O <=> Indole-3-acetate + NADH + H+ (R02678, EC 1.2.1.3). Catalysed by aldehyde dehydrogenase (NAD+): F504_2302, F504_1499.
- 3-Indoleacetonitrile => Indole-3-acetate. 3-Indoleacetonitrile + 2 H2O <=> Indole-3-acetate + Ammonia (R03093, EC 3.5.5.1). Catalysed by nitrilase: F504_1566.
- L-Formylkynurenine => Formylanthranilate. L-Formylkynurenine + H2O <=> Formylanthranilate + L-Alanine (R03936, EC 3.7.1.3). Catalysed by kynureninase: F504_779.
- Formylanthranilate => Anthranilate. Formylanthranilate + H2O <=> Formate + Anthranilate (R00988, EC 3.5.1.9). Catalysed by arylformamidase: F504_780.
- L-Kynurenine => Anthranilate. L-Kynurenine + H2O <=> Anthranilate + L-Alanine (R00987, EC 3.7.1.3). Catalysed by kynureninase: F504_779.
- 2-Oxoadipate => Glutaryl-CoA. 2-Oxoadipate + CoA + NAD+ <=> Glutaryl-CoA + CO2 + NADH + H+ (R01933, EC 1.2.1.-). Catalysed by dihydrolipoyl dehydrogenase: F504_1300, F504_1737; 2-oxoglutarate dehydrogenase E2 component (dihydrolipoamide succinyltransferase): F504_1299.
- Glutaryl-CoA => Crotonoyl-CoA. Glutaryl-CoA + Electron-transferring flavoprotein <=> Crotonoyl-CoA + Reduced electron-transferring flavoprotein + CO2 (R02488, EC 1.3.8.6). Catalysed by glutaryl-CoA dehydrogenase: F504_776.
- Crotonoyl-CoA => (S)-3-Hydroxybutanoyl-CoA. (S)-3-Hydroxybutanoyl-CoA <=> Crotonoyl-CoA + H2O (R03026, EC 4.2.1.17). Catalysed by enoyl-CoA hydratase: F504_2800.
- Acetoacetyl-CoA => Acetyl-CoA. 2 Acetyl-CoA <=> CoA + Acetoacetyl-CoA (R00238, EC 2.3.1.9). Catalysed by acetyl-CoA C-acetyltransferase: F504_294, F504_1699, F504_1704, F504_1628.
- 5-Hydroxy-N-formylkynurenine => 5-Hydroxykynurenine. 5-Hydroxy-N-formylkynurenine + H2O <=> 5-Hydroxykynurenine + Formate (R04911, EC 3.5.1.9). Catalysed by arylformamidase: F504_780.
- 5-Hydroxyindoleacetaldehyde => 5-Hydroxyindoleacetate. 5-Hydroxyindoleacetaldehyde + NAD+ + H2O <=> 5-Hydroxyindoleacetate + H+ + NADH (R04903, EC 1.2.1.3). Catalysed by aldehyde dehydrogenase (NAD+): F504_2302, F504_1499.

The pathway described above: Tryptophan metabolism - Ralstonia pseudosolanacearum FQY_4
KEGG pathway rse00380
Class: Metabolism > Amino acid metabolism
